AGORA2 Aeromonas veronii AER397: Alanine and aspartate metabolism
Organism: Aeromonas veronii AER397
14 reactions and 23 genes.

reaction | equation | compartment | EC | gene rule | PMID
ALAD_L: L-alanine dehydrogenase | L-alanine + H2O + NAD+ -> H+ + NADH + Ammonium + Pyruvate | cytosol | 1.4.1.1 | 1073384.3.1401.peg | -
L_ALAOPAT: ala-L[c]:3-oxopropanoate aminotransferase | 2-methyl-3-oxopropanoate + L-alanine <-> (S)-3-aminoisobutyric acid + Pyruvate | cytosol | 2.6.1.18 | HMPREF1169_RS19535 or HMPREF1169_RS17915 | -
ALAR: Alanine Racemase | L-alanine <-> D-alanine | cytosol | 5.1.1.1 | 1073384.3.2285.peg or 1073384.3.2855.peg | -
ALAALA: D-alanine--D-alanine ligase (EC 6.3.2.4) | 2 D-alanine + ATP -> ADP + D-Alanyl-D-alanine + H+ + phosphate | cytosol | 6.3.2.4 | - | -
DAAD: D-Amino acid dehydrogenase | D-alanine + FAD + H2O -> FADH2 + Ammonium + Pyruvate | cytosol | 1.4.99.1 | HMPREF1169_RS07945 or WP_005351591.1 | -
NACASPAH: N-Acetyl-L-Aspartate Amidohydrolase | N-acetyl-L-aspartate(2-) + H2O -> Acetate + L-aspartate | cytosol | 3.5.1.15 | HMPREF1169_RS19450 | -
ARGSS: Argininosuccinate Synthase | L-aspartate + ATP + L-citrulline -> AMP + N(omega)-(L-Arginino)succinate + H+ + Diphosphate | cytosol | 6.3.4.5 | 1073384.3.3312_23.peg | -
ARGSL: Argininosuccinate Lyase | N(omega)-(L-Arginino)succinate <-> L-arginine + Fumarate | cytosol | 4.3.2.1 | 1073384.3.2531_25.peg or 1073384.3.3313_26.peg | -
ASNS1: Asparagine Synthase (Glutamine-Hydrolysing) | L-aspartate + ATP + L-glutamine + H2O -> AMP + L-asparagine + L-glutamate + H+ + Diphosphate | cytosol | 6.3.5.4 | 1073384.3.2135_11.peg | -
HAGAT: L-Asparagine:hydroxylamine gamma-aspartyltransferase | L-asparagine + H+ + Hydroxylamine <-> L-Aspartylhydroxamate + Ammonium | cytosol | - | FOB40_RS05305 [WP_005333572.1] | -
r0127: L-Asparagine Amidohydrolase / Cyanoamino Acid Metabolism / Nitrogen Metabolism Ec:3.5.1.1 Ec:3.5.1.38 | L-asparagine + H2O -> L-aspartate + Ammonium | cytosol | 3.5.1.38 | 1073384.3.126_15.peg or 1073384.3.2801_16.peg | -
ASNS2: asparagine synthetase | L-aspartate + ATP + Ammonium -> AMP + L-asparagine + H+ + Diphosphate | cytosol | 6.3.1.1 | 1073384.3.3959.peg | -
ASPT: L-aspartase | L-aspartate -> Fumarate + Ammonium | cytosol | 4.3.1.1 | aspA [WP_005340569.1] or HMPREF1169_RS01720 | -
ASPTA: Aspartate Transaminase | 2-Oxoglutarate + L-aspartate <-> L-glutamate + Oxaloacetate | cytosol | 2.6.1.1 | 1073384.3.1192.peg or 1073384.3.1221.peg or 1073384.3.2396.peg or 1073384.3.2983.peg or 1073384.3.83.peg | -